Riboflavin metabolism in Mycoplasmoides pneumoniae
Subsystem of 2104.332 (emmamglass/ProbioticsAndWomensHealth), a genome-scale metabolic model of Mycoplasmoides pneumoniae. It holds 3 reactions and 5 genes.
The model file names no subsystems; reactions are grouped by the subsystem or pathway that their identifiers have in BiGG, VMH, KEGG or MetaCyc, so a group may be only a fragment of its pathway.
Gene identifiers with a prefix, such as clt:CM240_0372, appear to be sequence matches in KEGG and can belong to other species.

1. 5-amino-6-(5-phosphoribitylamino)uracil phosphatase, EC 3.1.3.-, 3.1.3.104
   5-Amino-6--5-phosphoribitylaminouracil + H2O -> 4--1-D-Ribitylamino-5-aminouracil + Phosphate  (cytosol)
   Genes: clt:CM240_0372 or tap:GZ22_01095 or aaxa:NCTC10138_00731 or mgly:NCTC10194_00455

2. ATP:riboflavin 5'-phosphotransferase, EC 2.7.1.26
   Riboflavin + ATP <-> FMN + ADP  (cytosol)
   Genes: mpn:MPN158

3. ATP:FMN adenylyltransferase, EC 2.7.7.2
   ATP + FMN -> FAD + PPi  (cytosol)
   Genes: mpn:MPN158

Genes: clt:CM240_0372, tap:GZ22_01095, aaxa:NCTC10138_00731, mgly:NCTC10194_00455, mpn:MPN158